One subsystem of lane122s000531_bin.1.o (franciscozorrilla/soil_auxo), a genome-scale metabolic model of an organism or community that the file does not name: 5 reactions and 2 genes.
The model file names no subsystems; reactions are grouped by the subsystem or pathway that their identifiers have in BiGG, VMH, KEGG or MetaCyc, so a group may be only a fragment of its pathway.

1. D-arabinitol transport in via proton symporter
   D-Arabitol [extracellular space] + H+ [extracellular space] => D-Arabitol [cytosol] + H+ [cytosol]
   MetaNetX MNXR95189

2. D-arabitol dehydrogenase, EC 1.1.1.11
   D-Arabitol + NAD+ <=> H+ + NADH + D-Xylulose  (cytosol)
   Rhea 17921, 17922; KEGG R05604; MetaNetX MNXR95188

3. Ribitol transport in via proton symporter
   H+ [extracellular space] + Ribitol [extracellular space] => H+ [cytosol] + Ribitol [cytosol]
   MetaNetX MNXR104121

4. Ribitol dehydrogenase, EC 1.1.1.56
   NAD+ + Ribitol <=> H+ + NADH + D-Ribulose  (cytosol)
   Genes: k141_153_flag_0_multi_176_9833_len_253373_6
   Rhea 20053, 20054; KEGG R01895; MetaNetX MNXR103437

5. D-ribulokinase (D-ribulose), EC 2.7.1.16, 2.7.1.47
   ATP + D-Ribulose => ADP + H+ + D-Ribulose 5-phosphate  (cytosol)
   Genes: k141_34_flag_0_multi_177_9667_len_127533_22
   Rhea 17601, 17602; KEGG R01526; MetaNetX MNXR103432

Genes: k141_34_flag_0_multi_177_9667_len_127533_22, k141_153_flag_0_multi_176_9833_len_253373_6

Subsystem: Pentose and glucuronate interconversions